Pathway: Purine metabolism - Burkholderia mallei SAVP1
KEGG pathway bmv00230
Organism: Burkholderia mallei SAVP1 (Prokaryotes > Bacteria > Betaproteobacteria > Burkholderia)
Projected from a reference pathway through KEGG orthologs, so not all of it need apply to this organism.
Class: Metabolism > Nucleotide metabolism

## De novo purine biosynthesis, PRPP + glutamine => IMP (module M00048, complete in this genome)
1. 5-Phospho-alpha-D-ribose 1-diphosphate + L-Glutamine => 5-Phosphoribosylamine. 5-Phosphoribosylamine + Diphosphate + L-Glutamate <=> L-Glutamine + 5-Phospho-alpha-D-ribose 1-diphosphate + H2O (R01072, EC 2.4.2.14). Catalysed by amidophosphoribosyltransferase: purF (BMASAVP1_1656).
2. 5-Phosphoribosylamine => 5'-Phosphoribosylglycinamide. ATP + 5-Phosphoribosylamine + Glycine <=> ADP + Orthophosphate + 5'-Phosphoribosylglycinamide (R04144, EC 6.3.4.13). Catalysed by phosphoribosylamine---glycine ligase: purD (BMASAVP1_A1074).
3. 5'-Phosphoribosylglycinamide => 5'-Phosphoribosyl-N-formylglycinamide. 10-Formyltetrahydrofolate + 5'-Phosphoribosylglycinamide <=> Tetrahydrofolate + 5'-Phosphoribosyl-N-formylglycinamide (R04325, EC 2.1.2.2). Catalysed by phosphoribosylglycinamide formyltransferase 1: purN (BMASAVP1_A2656). Alternatively: Formate + ATP + 5'-Phosphoribosylglycinamide <=> ADP + Orthophosphate + 5'-Phosphoribosyl-N-formylglycinamide (R06974, EC 6.3.1.21). Catalysed by phosphoribosylglycinamide formyltransferase 2: purT (BMASAVP1_A1035).
4. 5'-Phosphoribosyl-N-formylglycinamide => 2-(Formamido)-N1-(5'-phosphoribosyl)acetamidine. ATP + 5'-Phosphoribosyl-N-formylglycinamide + L-Glutamine + H2O <=> ADP + Orthophosphate + 2-(Formamido)-N1-(5'-phosphoribosyl)acetamidine + L-Glutamate (R04463, EC 6.3.5.3). Catalysed by phosphoribosylformylglycinamidine synthase: purL (BMASAVP1_A1937).
5. 2-(Formamido)-N1-(5'-phosphoribosyl)acetamidine => Aminoimidazole ribotide. ATP + 2-(Formamido)-N1-(5'-phosphoribosyl)acetamidine <=> ADP + Orthophosphate + Aminoimidazole ribotide (R04208, EC 6.3.3.1). Catalysed by phosphoribosylformylglycinamidine cyclo-ligase: purM (BMASAVP1_A0511).
6. Aminoimidazole ribotide => 5-Carboxyamino-1-(5-phospho-D-ribosyl)imidazole. ATP + Aminoimidazole ribotide + HCO3- <=> ADP + Orthophosphate + 5-Carboxyamino-1-(5-phospho-D-ribosyl)imidazole (R07404, EC 6.3.4.18). Catalysed by 5-(carboxyamino)imidazole ribonucleotide synthase: purK (BMASAVP1_A0597).
7. 5-Carboxyamino-1-(5-phospho-D-ribosyl)imidazole <=> 1-(5-Phospho-D-ribosyl)-5-amino-4-imidazolecarboxylate (R07405, EC 5.4.99.18). Catalysed by 5-(carboxyamino)imidazole ribonucleotide mutase: purE (BMASAVP1_A0596).
8. 1-(5-Phospho-D-ribosyl)-5-amino-4-imidazolecarboxylate <=> 1-(5'-Phosphoribosyl)-5-amino-4-(N-succinocarboxamide)-imidazole. ATP + 1-(5-Phospho-D-ribosyl)-5-amino-4-imidazolecarboxylate + L-Aspartate <=> ADP + Orthophosphate + 1-(5'-Phosphoribosyl)-5-amino-4-(N-succinocarboxamide)-imidazole (R04591, EC 6.3.2.6). Catalysed by phosphoribosylaminoimidazole-succinocarboxamide synthase: purC (BMASAVP1_A0595).
9. 1-(5'-Phosphoribosyl)-5-amino-4-(N-succinocarboxamide)-imidazole <=> 1-(5'-Phosphoribosyl)-5-amino-4-imidazolecarboxamide. 1-(5'-Phosphoribosyl)-5-amino-4-(N-succinocarboxamide)-imidazole <=> Fumarate + 1-(5'-Phosphoribosyl)-5-amino-4-imidazolecarboxamide (R04559, EC 4.3.2.2). Catalysed by adenylosuccinate lyase: purB (BMASAVP1_A0358).
10. 1-(5'-Phosphoribosyl)-5-amino-4-imidazolecarboxamide => 1-(5'-Phosphoribosyl)-5-formamido-4-imidazolecarboxamide. 10-Formyltetrahydrofolate + 1-(5'-Phosphoribosyl)-5-amino-4-imidazolecarboxamide <=> Tetrahydrofolate + 1-(5'-Phosphoribosyl)-5-formamido-4-imidazolecarboxamide (R04560, EC 2.1.2.3). Catalysed by phosphoribosylaminoimidazolecarboxamide formyltransferase / IMP cyclohydrolase: purH (BMASAVP1_A0269).
11. 1-(5'-Phosphoribosyl)-5-formamido-4-imidazolecarboxamide <=> IMP. IMP + H2O <=> 1-(5'-Phosphoribosyl)-5-formamido-4-imidazolecarboxamide (R01127, EC 3.5.4.10). Catalysed by phosphoribosylaminoimidazolecarboxamide formyltransferase / IMP cyclohydrolase: purH.

## Adenine ribonucleotide degradation, AMP => Urate (module M00958, complete in this genome)
1. AMP => IMP. Reaction R00181. No gene is listed for this step.
2. IMP => Inosine. IMP + H2O <=> Inosine + Orthophosphate (R01126, EC 3.1.3.5). Catalysed by 5'/3'-nucleotidase: surE (BMASAVP1_A1847).
3. From the substrate of step 1: AMP => Adenosine. AMP + H2O <=> Adenosine + Orthophosphate (R00183, EC 3.1.3.5). Catalysed by 5'/3'-nucleotidase: surE.
4. Adenosine => Inosine. Adenosine + H2O <=> Inosine + Ammonia (R01560, EC 3.5.4.4). Catalysed by purine-nucleoside/S-methyl-5'-thioadenosine phosphorylase / adenosine deaminase: BMASAVP1_A1812.
5. Inosine <=> Hypoxanthine. Inosine + Orthophosphate <=> Hypoxanthine + alpha-D-Ribose 1-phosphate (R01863, EC 2.4.2.1). Catalysed by purine-nucleoside/S-methyl-5'-thioadenosine phosphorylase / adenosine deaminase: BMASAVP1_A1812.
6. Hypoxanthine => Xanthine. Hypoxanthine + NAD+ + H2O <=> Xanthine + NADH + H+ (R01768, EC 1.17.1.4). Catalysed by xanthine dehydrogenase small subunit: BMASAVP1_A0871; xanthine dehydrogenase large subunit: BMASAVP1_A0872.
7. Xanthine => Urate. Xanthine + NAD+ + H2O <=> Urate + NADH + H+ (R02103, EC 1.17.1.4). Catalysed by xanthine dehydrogenase small subunit: BMASAVP1_A0871; xanthine dehydrogenase large subunit: BMASAVP1_A0872.

## Guanine ribonucleotide biosynthesis, IMP => GDP,GTP (module M00050, complete in this genome)
1. IMP => Xanthosine 5'-phosphate. IMP + NAD+ + H2O <=> Xanthosine 5'-phosphate + NADH + H+ (R01130, EC 1.1.1.205). Catalysed by IMP dehydrogenase: guaB (BMASAVP1_A2024).
2. Xanthosine 5'-phosphate => GMP. ATP + Xanthosine 5'-phosphate + Ammonia <=> AMP + Diphosphate + GMP (R01230, EC 6.3.5.2). Catalysed by GMP synthase (glutamine-hydrolysing): guaA (BMASAVP1_A2021), BMASAVP1_A3391. Alternatively: ATP + Xanthosine 5'-phosphate + L-Glutamine + H2O <=> AMP + Diphosphate + GMP + L-Glutamate (R01231, EC 6.3.5.2). Catalysed by GMP synthase (glutamine-hydrolysing): guaA, BMASAVP1_A3391.
3. GMP <=> GDP. ATP + GMP <=> ADP + GDP (R00332, EC 2.7.4.8). Catalysed by guanylate kinase: gmk (BMASAVP1_A0815).
4. GDP <=> GTP. ATP + GDP <=> ADP + GTP (R00330, EC 2.7.4.6). Catalysed by nucleoside-diphosphate kinase: ndk (BMASAVP1_A1838).

## Adenine ribonucleotide biosynthesis, IMP => ADP,ATP (module M00049, complete in this genome)
1. IMP => N6-(1,2-Dicarboxyethyl)-AMP. GTP + IMP + L-Aspartate <=> GDP + Orthophosphate + N6-(1,2-Dicarboxyethyl)-AMP (R01135, EC 6.3.4.4). Catalysed by adenylosuccinate synthase: purA (BMASAVP1_A1823).
2. N6-(1,2-Dicarboxyethyl)-AMP => AMP. N6-(1,2-Dicarboxyethyl)-AMP <=> Fumarate + AMP (R01083, EC 4.3.2.2). Catalysed by adenylosuccinate lyase: purB.
3. AMP <=> ADP. ATP + AMP <=> 2 ADP (R00127, EC 2.7.4.3). Catalysed by adenylate kinase: adk (BMASAVP1_A0572).
4. ADP <=> ATP. ATP + NDP <=> ADP + Nucleoside triphosphate (R00331, EC 2.7.4.6). Catalysed by nucleoside-diphosphate kinase: ndk.

## Deoxyribonucleotide biosynthesis, ADP/GDP/CDP/UDP => dATP/dGTP/dCTP/dUTP (module M00053, complete in this genome)
1. ADP => dADP. dADP + Thioredoxin disulfide + H2O <=> Thioredoxin + ADP (R02017, EC 1.17.4.1). Catalysed by ribonucleoside-diphosphate reductase alpha chain: BMASAVP1_1051, nrdA (BMASAVP1_A0431); ribonucleoside-diphosphate reductase beta chain: nrdB (BMASAVP1_A0430).
2. dADP <=> dATP. ATP + dADP <=> ADP + dATP (R01137, EC 2.7.4.6). Catalysed by nucleoside-diphosphate kinase: ndk.
3. New starting compound: GDP => dGDP. dGDP + Thioredoxin disulfide + H2O <=> GDP + Thioredoxin (R02019, EC 1.17.4.1). Catalysed by ribonucleoside-diphosphate reductase alpha chain: BMASAVP1_1051, nrdA; ribonucleoside-diphosphate reductase beta chain: nrdB.
4. dGDP <=> dGTP. ATP + dGDP <=> ADP + dGTP (R01857, EC 2.7.4.6). Catalysed by nucleoside-diphosphate kinase: ndk.
5. New starting compound: CDP => dCDP. dCDP + Thioredoxin disulfide + H2O <=> Thioredoxin + CDP (R02024, EC 1.17.4.1). Catalysed by ribonucleoside-diphosphate reductase alpha chain: BMASAVP1_1051, nrdA; ribonucleoside-diphosphate reductase beta chain: nrdB.
6. dCDP => dCTP. ATP + dCDP <=> ADP + dCTP (R02326, EC 2.7.4.6). Catalysed by nucleoside-diphosphate kinase: ndk.
7. New starting compound: UDP => dUDP. dUDP + Thioredoxin disulfide + H2O <=> Thioredoxin + UDP (R02018, EC 1.17.4.1). Catalysed by ribonucleoside-diphosphate reductase alpha chain: BMASAVP1_1051, nrdA; ribonucleoside-diphosphate reductase beta chain: nrdB.
8. dUDP => dUTP. ATP + dUDP <=> ADP + dUTP (R02331, EC 2.7.4.6). Catalysed by nucleoside-diphosphate kinase: ndk.

## Guanine ribonucleotide degradation, GMP => Urate (module M00959, complete in this genome)
1. GMP => Guanosine. GMP + H2O <=> Guanosine + Orthophosphate (R01227, EC 3.1.3.5). Catalysed by 5'/3'-nucleotidase: surE.
2. Guanosine <=> Guanine. Guanosine + Orthophosphate <=> Guanine + alpha-D-Ribose 1-phosphate (R02147, EC 2.4.2.1). Catalysed by purine-nucleoside/S-methyl-5'-thioadenosine phosphorylase / adenosine deaminase: BMASAVP1_A1812.
3. Guanine => Xanthine. Guanine + H2O <=> Xanthine + Ammonia (R01676, EC 3.5.4.3). Catalysed by guanine deaminase: guaD (BMASAVP1_A2609).
4. Xanthine => Urate. Reaction R02103 (BMASAVP1_A0871, BMASAVP1_A0872), as in step 7 of module M00958.

## Purine degradation, xanthine => urea (module M00546, partly present)
1. Xanthine => Urate. Reaction R02103 (BMASAVP1_A0871, BMASAVP1_A0872), as in step 7 of module M00958.
2. Urate => 5-Hydroxyisourate. Reaction R02106 or R09514. No gene is listed for this step.
3. 5-Hydroxyisourate => 5-Hydroxy-2-oxo-4-ureido-2,5-dihydro-1H-imidazole-5-carboxylate. Reaction R06601. No gene is listed for this step.
4. 5-Hydroxy-2-oxo-4-ureido-2,5-dihydro-1H-imidazole-5-carboxylate => (S)-Allantoin. 5-Hydroxy-2-oxo-4-ureido-2,5-dihydro-1H-imidazole-5-carboxylate <=> (S)-Allantoin + CO2 (R06604, EC 4.1.1.97). Catalysed by 2-oxo-4-hydroxy-4-carboxy-5-ureidoimidazoline decarboxylase: BMASAVP1_A2006.
5. (S)-Allantoin <=> Allantoate. (S)-Allantoin + H2O <=> Allantoate (R02425, EC 3.5.2.5). Catalysed by allantoinase: BMASAVP1_A2007.
6. Allantoate <=> Urea. Allantoate + H2O <=> (S)-Ureidoglycolate + Urea (R02422, EC 3.5.3.4). Catalysed by allantoicase: BMASAVP1_A2005, BMASAVP1_A0378.

## Further reactions
* D-Ribose 5-phosphate => 5-Phospho-alpha-D-ribose 1-diphosphate. ATP + D-Ribose 5-phosphate <=> AMP + 5-Phospho-alpha-D-ribose 1-diphosphate (R01049, EC 2.7.6.1). Catalysed by ribose-phosphate pyrophosphokinase: prsA (BMASAVP1_A0088).
* 1-(5'-Phosphoribosyl)-5-amino-4-imidazolecarboxamide <=> 5-Amino-4-imidazolecarboxyamide. 1-(5'-Phosphoribosyl)-5-amino-4-imidazolecarboxamide + Diphosphate <=> 5-Amino-4-imidazolecarboxyamide + 5-Phospho-alpha-D-ribose 1-diphosphate (R04378, EC 2.4.2.7). Catalysed by adenine phosphoribosyltransferase: BMASAVP1_A0069.
* AMP => Adenine. AMP + H2O <=> Adenine + D-Ribose 5-phosphate (R00182, EC 3.2.2.4). Catalysed by AMP nucleosidase: amn (BMASAVP1_1489).
* Adenine => Hypoxanthine. Adenine + H2O <=> Hypoxanthine + Ammonia (R01244, EC 3.5.4.2). Catalysed by adenine deaminase: add (BMASAVP1_A2607).
* Hypoxanthine => IMP. IMP + Diphosphate <=> Hypoxanthine + 5-Phospho-alpha-D-ribose 1-diphosphate (R01132, EC 2.4.2.8). Catalysed by hypoxanthine phosphoribosyltransferase: BMASAVP1_A0437.
* dAMP <=> dADP. ATP + dAMP <=> ADP + dADP (R01547, EC 2.7.4.3). Catalysed by adenylate kinase: adk.
* dAMP <=> Deoxyadenosine. dAMP + H2O <=> Deoxyadenosine + Orthophosphate (R02088, EC 3.1.3.5). Catalysed by 5'/3'-nucleotidase: surE.
* AMP <=> Adenine. AMP + Diphosphate <=> Adenine + 5-Phospho-alpha-D-ribose 1-diphosphate (R00190, EC 2.4.2.7). Catalysed by adenine phosphoribosyltransferase: BMASAVP1_A0069.
* Adenosine <=> AMP. ATP + Adenosine <=> ADP + AMP (R00185, EC 2.7.1.20). Catalysed by adenosine kinase: BMASAVP1_A0427.
* Adenosine <=> Adenine. Adenosine + Orthophosphate <=> Adenine + alpha-D-Ribose 1-phosphate (R01561, EC 2.4.2.1). Catalysed by purine-nucleoside/S-methyl-5'-thioadenosine phosphorylase / adenosine deaminase: BMASAVP1_A1812.
* Xanthine => Xanthosine 5'-phosphate. Xanthosine 5'-phosphate + Diphosphate <=> Xanthine + 5-Phospho-alpha-D-ribose 1-diphosphate (R02142, EC 2.4.2.8). Catalysed by hypoxanthine phosphoribosyltransferase: BMASAVP1_A0437.
* Xanthosine 5'-phosphate => Xanthosine. Xanthosine 5'-phosphate + H2O <=> Xanthosine + Orthophosphate (R02719, EC 3.1.3.5). Catalysed by 5'/3'-nucleotidase: surE.
* (S)-Allantoin <=> (R)(-)-Allantoin (R03925, EC 5.1.99.3). Catalysed by allantoin racemase: hyuE (BMASAVP1_A2008).
* (S)-Ureidoglycolate <=> Urea + Glyoxylate. (S)-Ureidoglycolate <=> Glyoxylate + Urea (R00776, EC 4.3.2.3). Catalysed by ureidoglycolate lyase: allA-1 (BMASAVP1_A2004), allA (BMASAVP1_A0376); ureidoglycolate lyase: BMASAVP1_1562.
* Urea => HCO3- + Ammonia. Urea + 2 H2O <=> HCO3- + 2 Ammonia (R13420, EC 3.5.1.5). Catalysed by urease subunit alpha: ureC (BMASAVP1_A0723); urease subunit beta: ureB (BMASAVP1_A0724); urease subunit gamma: ureA (BMASAVP1_A0725).
* Carbamoyl phosphate => HCO3- + Ammonia. ATP + Ammonia + HCO3- <=> ADP + Carbamoyl phosphate + H2O (R00150, EC 2.7.2.2). Catalysed by carbamate kinase: arcC (BMASAVP1_A1587).
* P1,P4-Bis(5'-adenosyl)tetraphosphate => ADP. P1,P4-Bis(5'-adenosyl)tetraphosphate + H2O <=> 2 ADP (R00125, EC 3.6.1.41). Catalysed by bis(5'-nucleosyl)-tetraphosphatase (symmetrical): BMASAVP1_A0922.
* ATP => 3',5'-Cyclic AMP. ATP <=> 3',5'-Cyclic AMP + Diphosphate (R00089, EC 4.6.1.1). Catalysed by adenylate cyclase: BMASAVP1_A2689.
* 3',5'-Cyclic AMP => AMP. 3',5'-Cyclic AMP + H2O <=> AMP (R00191, EC 3.1.4.53). Catalysed by 3',5'-cyclic-AMP phosphodiesterase: BMASAVP1_A1208.
* ATP => dATP. ATP + Formate <=> dATP + CO2 + H2O (R11634, EC 1.1.98.6). Catalysed by ribonucleoside-triphosphate reductase (formate): nrdD (BMASAVP1_A2383).
* Guanine => GMP. GMP + Diphosphate <=> Guanine + 5-Phospho-alpha-D-ribose 1-diphosphate (R01229, EC 2.4.2.8). Catalysed by hypoxanthine phosphoribosyltransferase: BMASAVP1_A0437.
* dGTP => dGMP. dGTP + H2O <=> dGMP + Diphosphate (R01855, EC 3.6.1.-). Catalysed by XTP/dITP diphosphohydrolase: BMASAVP1_A0812.
* dGMP <=> Deoxyguanosine. dGMP + H2O <=> Deoxyguanosine + Orthophosphate (R01968, EC 3.1.3.5). Catalysed by 5'/3'-nucleotidase: surE.
* dGMP <=> dGDP. ATP + dGMP <=> ADP + dGDP (R02090, EC 2.7.4.8). Catalysed by guanylate kinase: gmk.
* N6-Succino-2-amino-2'-deoxyadenylate => dZMP. N6-Succino-2-amino-2'-deoxyadenylate <=> dZMP + Fumarate (R12851, EC 4.3.2.2). Catalysed by adenylosuccinate lyase: purB.
* dZMP => dZDP. dZMP + ATP <=> dZDP + ADP (R12852, EC 2.7.4.8). Catalysed by guanylate kinase: gmk.
* dZDP => dZTP. dZDP + ATP <=> dZTP + ADP (R12853, EC 2.7.4.6). Catalysed by nucleoside-diphosphate kinase: ndk.
* dGTP => Deoxyguanosine. dGTP + H2O <=> Deoxyguanosine + Triphosphate (R01856, EC 3.1.5.1). Catalysed by dGTPase: BMASAVP1_A3208.
* GTP => Guanosine 3'-diphosphate 5'-triphosphate. ATP + GTP <=> AMP + Guanosine 3'-diphosphate 5'-triphosphate (R00429, EC 2.7.6.5). Catalysed by GTP pyrophosphokinase: BMASAVP1_A1542; GTP diphosphokinase / guanosine-3',5'-bis(diphosphate) 3'-diphosphatase: BMASAVP1_A0817.
* Guanosine 3'-diphosphate 5'-triphosphate <=> Guanosine 3',5'-bis(diphosphate). Guanosine 3'-diphosphate 5'-triphosphate + H2O <=> Guanosine 3',5'-bis(diphosphate) + Orthophosphate (R03409, EC 3.6.1.11, 3.6.1.40). Catalysed by exopolyphosphatase / guanosine-5'-triphosphate,3'-diphosphate pyrophosphatase: ppx (BMASAVP1_A1301).
* Guanosine 3',5'-bis(diphosphate) <=> GDP. Guanosine 3',5'-bis(diphosphate) + H2O <=> GDP + Diphosphate (R00336, EC 3.1.7.2). Catalysed by GTP diphosphokinase / guanosine-3',5'-bis(diphosphate) 3'-diphosphatase: BMASAVP1_A0817.
* GTP => 3',5'-Cyclic GMP. GTP <=> 3',5'-Cyclic GMP + Diphosphate (R00434, EC 4.6.1.1). Catalysed by adenylate cyclase: BMASAVP1_A2689.
* GTP => dGTP. GTP + Formate <=> dGTP + CO2 + H2O (R11633, EC 1.1.98.6). Catalysed by ribonucleoside-triphosphate reductase (formate): nrdD.
* IDP <=> ITP. ATP + IDP <=> ADP + ITP (R00722, EC 2.7.4.6). Catalysed by nucleoside-diphosphate kinase: ndk.
* ITP => IMP. ITP + H2O <=> IMP + Diphosphate (R00720, EC 3.6.1.66). Catalysed by XTP/dITP diphosphohydrolase: BMASAVP1_A0812.
* ADP-ribose => D-Ribose 5-phosphate. ADP-ribose + H2O <=> AMP + D-Ribose 5-phosphate (R01054, EC 3.6.1.13, 3.6.1.-). Catalysed by ADP-ribose diphosphatase: BMASAVP1_A1145.
* alpha-D-Ribose 1-phosphate <=> D-Ribose 5-phosphate (R01057, EC 5.4.2.2). Catalysed by phosphomannomutase / phosphoglucomutase: BMASAVP1_A0716.
* XTP => Xanthosine 5'-phosphate. XTP + H2O <=> Xanthosine 5'-phosphate + Diphosphate (R02720, EC 3.6.1.66). Catalysed by XTP/dITP diphosphohydrolase: BMASAVP1_A0812.
* dIDP <=> dITP. ATP + dIDP <=> ADP + dITP (R03530, EC 2.7.4.6). Catalysed by nucleoside-diphosphate kinase: ndk.
* dITP => 2'-Deoxyinosine 5'-phosphate. dITP + H2O <=> 2'-Deoxyinosine 5'-phosphate + Diphosphate (R03531, EC 3.6.1.66). Catalysed by XTP/dITP diphosphohydrolase: BMASAVP1_A0812.
* 2',3'-Cyclic AMP => 3'-AMP. 2',3'-Cyclic AMP + H2O <=> 3'-AMP (R03537, EC 3.1.4.16). Catalysed by 2',3'-cyclic-nucleotide 2'-phosphodiesterase / 3'-nucleotidase: cpdB (BMASAVP1_A0233).
* 3'-AMP => Adenosine. 3'-AMP + H2O <=> Adenosine + Orthophosphate (R01562, EC 3.1.3.6). Catalysed by 2',3'-cyclic-nucleotide 2'-phosphodiesterase / 3'-nucleotidase: cpdB; 5'/3'-nucleotidase: surE.
* 2',3'-Cyclic GMP => Guanosine 3'-phosphate. 2',3'-Cyclic GMP + H2O <=> Guanosine 3'-phosphate (R05135, EC 3.1.4.16). Catalysed by 2',3'-cyclic-nucleotide 2'-phosphodiesterase / 3'-nucleotidase: cpdB.
* Guanosine 3'-phosphate => Guanosine. Guanosine 3'-phosphate + H2O <=> Guanosine + Orthophosphate (R02148, EC 3.1.3.6). Catalysed by 2',3'-cyclic-nucleotide 2'-phosphodiesterase / 3'-nucleotidase: cpdB; 5'/3'-nucleotidase: surE.
* Sulfate => Adenylyl sulfate. ATP + Sulfate <=> Diphosphate + Adenylyl sulfate (R00529, EC 2.7.7.4). Catalysed by sulfate adenylyltransferase subunit 1: cysN (BMASAVP1_A2344); sulfate adenylyltransferase subunit 2: cysD-2 (BMASAVP1_A2125), cysD-1 (BMASAVP1_A2345).
* Adenylyl sulfate => 3'-Phosphoadenylyl sulfate. ATP + Adenylyl sulfate <=> ADP + 3'-Phosphoadenylyl sulfate (R00509, EC 2.7.1.25). Catalysed by adenylylsulfate kinase: cysC-1 (BMASAVP1_A2375), cysC-2 (BMASAVP1_1322), BMASAVP1_A2141.

## Modules complete in this genome
* De novo purine biosynthesis, PRPP + glutamine => IMP (M00048)
* Adenine ribonucleotide biosynthesis, IMP => ADP,ATP (M00049)
* Guanine ribonucleotide biosynthesis, IMP => GDP,GTP (M00050)
* Deoxyribonucleotide biosynthesis, ADP/GDP/CDP/UDP => dATP/dGTP/dCTP/dUTP (M00053)
* PRPP biosynthesis, ribose-5P => PRPP (M00005)
* Guanine ribonucleotide degradation, GMP => Urate (M00959)
* Adenine ribonucleotide degradation, AMP => Urate (M00958)
